Glycerophospholipid metabolism in Bacteroides sp. 1_1_6
Subsystem of AGORA 1.03 Bacteroides sp. 1_1_6, a genome-scale metabolic model of Bacteroides sp. 1_1_6. It holds 108 reactions and 20 genes.

1. 1-tetradecanoyl-sn-glycerol 3-phosphate O-acyltransferase (n-C12:0), EC 2.3.1.51
   1-acyl-sn-glycerol 3-phosphate(2-) + Dodecanoyl-ACP (n-C12:0ACP) → acyl carrier protein + 1,2-didodecanoyl-sn-glycerol 3-phosphate  (cytosol)
   Genes: 469586.3.peg.2697 or 469586.3.peg.371

2. 2-methylbutanoyl-CoA[acyl-carrier-protein] transferase
   2-methylbutanoyl-CoA(4-) + acyl carrier protein ⇌ 2-methylbutanoyl-ACP,2-methylbutyryl-ACP + CoA  (cytosol)
   Genes: 469586.3.peg.676

3. 14-methyl-hexa-decanoyl-ACP[acyl-carrier-protein] transferase
   14-methyl-hexa-decanoyl-ACP + CoA ⇌ acyl carrier protein + fa12coa,Anteiso-C17:0 CoA Anteisoheptadecanoyl-CoA  (cytosol)
   Genes: 469586.3.peg.676

4. 12-methyl-tetra-decanoyl-ACP[acyl-carrier-protein] transferase
   12-methyl-tetra-decanoyl-ACP + CoA ⇌ acyl carrier protein + fa4coa,Anteiso-C15:0 CoA Anteisopentadecanoyl-CoA  (cytosol)
   Genes: 469586.3.peg.676

5. 2-methylpropionyl-CoA[acyl-carrier-protein] transferase
   acyl carrier protein + isobutyryl-CoA(4-) ⇌ 2-methylpropionyl-ACP,isobutyryl-ACP + CoA  (cytosol)
   Genes: 469586.3.peg.676

6. 14-methyl-pentadecanoyl-ACP[acyl-carrier-protein] transferase
   14-methyl-pentadecanoyl-ACP + CoA ⇌ acyl carrier protein + fa6coa,Iso-C16:0 CoA Isohexadecanoyl-CoA  (cytosol)
   Genes: 469586.3.peg.676

7. 15-methyl-hexa-decanoyl-ACP[acyl-carrier-protein] transferase
   15-methyl-hexa-decanoyl-ACP + CoA ⇌ acyl carrier protein + fa11coa, Iso-C17:0 CoA Isoheptadecanoyl-CoA  (cytosol)
   Genes: 469586.3.peg.676

8. 13-methyl-tetra-decanoyl-ACP[acyl-carrier-protein] transferase
   13-methyl-tetra-decanoyl-ACP + CoA ⇌ acyl carrier protein + fa3coa,Iso-C15:0 CoA Isopentadecanoyl-CoA  (cytosol)
   Genes: 469586.3.peg.676

9. 12-methyl-tridecanoyl-ACP[acyl-carrier-protein] transferase
   12-methyl-tridecanoyl-ACP + CoA ⇌ acyl carrier protein + fa1coa,Iso-C14:0 CoA Isotetradecanoyl-CoA  (cytosol)
   Genes: 469586.3.peg.676

10. 3-methylbutanoyl-CoA[acyl-carrier-protein] transferase
   acyl carrier protein + Isovaleryl-CoA ⇌ 3-methylbutanoyl-ACP,isovaleryl-ACP + CoA  (cytosol)
   Genes: 469586.3.peg.676

11. hexadecanoyl-ACP[acyl-carrier-protein] transferase
   CoA + Palmitoyl-ACP (n-C16:0ACP) ⇌ acyl carrier protein + Palmitoyl-CoA (n-C16:0CoA)  (cytosol)
   Genes: 469586.3.peg.676

12. stearyl-ACP[acyl-carrier-protein] transferase
   CoA + Octadecanoyl-ACP (n-C18:0ACP) ⇌ acyl carrier protein + Stearoyl-CoA (n-C18:0CoA)  (cytosol)
   Genes: 469586.3.peg.676

13. tetradecanoyl-ACP[acyl-carrier-protein] transferase
   CoA + Myristoyl-ACP (n-C14:0ACP) ⇌ acyl carrier protein + Tetradecanoyl-CoA (n-C14:0CoA)  (cytosol)
   Genes: 469586.3.peg.676

14. myristoyl-1-acylglycerol-3-phosphate O-acyltransferase
   1-tetradecanoyl-sn-glycerol 3-phosphate + Tetradecanoyl-CoA (n-C14:0CoA) → CoA + 1,2-ditetradecanoyl-sn-glycerol 3-phosphate  (cytosol)
   Genes: 469586.3.peg.2697 or 469586.3.peg.371

15. CDP-diacylglycerol synthetase (n-C14:0), EC 2.7.7.41
   CTP + H+ + 1,2-ditetradecanoyl-sn-glycerol 3-phosphate → CDP-1,2-ditetradecanoylglycerol + Diphosphate  (cytosol)
   Genes: 469586.3.peg.2412 or 469586.3.peg.2696

16. Phosphatidylglycerol synthase (n-C14:0)
   CDP-1,2-ditetradecanoylglycerol + Glycerol 3-phosphate → CMP + H+ + Phosphatidylglycerophosphate (ditetradecanoyl, n-C14:0)  (cytosol)
   Genes: 469586.3.peg.2695 or 469586.3.peg.4568

17. phosphatidylglycerol phosphate phosphatase (n-C14:0)
   H2O + Phosphatidylglycerophosphate (ditetradecanoyl, n-C14:0) → Phosphatidylglycerol (ditetradecanoyl, n-C14:0) + phosphate  (cytosol)
   Genes: 469586.3.peg.4569

18. myristoyl-cardiolipin synthase
   2 Phosphatidylglycerol (ditetradecanoyl, n-C14:0) ⇌ cardiolipin (tetratetradecanoyl, n-C14:0) + Glycerol  (cytosol)
   Genes: 469586.3.peg.2442 or 469586.3.peg.3281

19. palmitoyl-cardiolipin synthase
   2 Phosphatidylglycerol (dihexadecanoyl, n-C16:0) ⇌ cardiolipin (tetrahexadecanoyl, n-C16:0) + Glycerol  (cytosol)
   Genes: 469586.3.peg.2442 or 469586.3.peg.3281

20. stearoyl-cardiolipin synthase
   2 Phosphatidylglycerol (dioctadecanoyl, n-C18:0) ⇌ cardiolipin (tetraoctadecanoyl, n-C18:0) + Glycerol  (cytosol)
   Genes: 469586.3.peg.2442 or 469586.3.peg.3281

21. anteisopentadecanoyl-cardiolipin synthase
   2 Phosphatidylglycerol (12-methyl-tetradecanoyl, anteiso-C15) ⇌ cardiolipin (12-methyl-tetradecanoyl, anteiso-C15) + Glycerol  (cytosol)
   Genes: 469586.3.peg.2442 or 469586.3.peg.3281

22. anteisoheptadecanoyl-cardiolipin synthase
   2 Phosphatidylglycerol (14-methyl-hexadecanoyl, anteiso-C17) ⇌ cardiolipin (14-methyl-hexadecanoyl, anteiso-C17) + Glycerol  (cytosol)
   Genes: 469586.3.peg.2442 or 469586.3.peg.3281

23. isotetradecanoyl-cardiolipin synthase
   2 Phosphatidylglycerol (12-methyltridecanoyl, iso-C14) ⇌ cardiolipin (12-methyl-tridecanoyl, iso-C14) + Glycerol  (cytosol)
   Genes: 469586.3.peg.2442 or 469586.3.peg.3281

24. isopentadecanoyl-cardiolipin synthase
   2 Phosphatidylglycerol (13-methyltetradecanoyl, iso-C15) ⇌ cardiolipin (13-methyl-tetradecanoyl, iso-C15) + Glycerol  (cytosol)
   Genes: 469586.3.peg.2442 or 469586.3.peg.3281

25. isohexadecanoyl-cardiolipin synthase
   2 Phosphatidylglycerol (14-methylpentadecanoyl, iso-C16) ⇌ cardiolipin (14-methyl-pentadecanoyl, iso-C16) + Glycerol  (cytosol)
   Genes: 469586.3.peg.2442 or 469586.3.peg.3281

26. isoheptadecanoyl-cardiolipin synthase
   2 Phosphatidylglycerol (15-methyl-hexadecanoyl, iso-C17) ⇌ cardiolipin (15-methyl-hexadecanoyl, iso-C17) + Glycerol  (cytosol)
   Genes: 469586.3.peg.2442 or 469586.3.peg.3281

27. Phosphatidylserine syntase (n-C14:0)
   CDP-1,2-ditetradecanoylglycerol + L-serine → CMP + H+ + phosphatidylserine (ditetradecanoyl, n-C14:0)  (cytosol)
   Genes: 469586.3.peg.4284

28. Phosphatidylserine decarboxylase (n-C14:0)
   H+ + phosphatidylserine (ditetradecanoyl, n-C14:0) → CO2 + phosphatidylethanolamine (ditetradecanoyl, n-C14:0)  (cytosol)
   Genes: 469586.3.peg.4283

29. stearoyl-1-acylglycerol-3-phosphate O-acyltransferase
   1-octadecanoyl-sn-glycerol 3-phosphate + Stearoyl-CoA (n-C18:0CoA) → CoA + 1,2-dioctadecanoyl-sn-glycerol 3-phosphate  (cytosol)
   Genes: 469586.3.peg.2697 or 469586.3.peg.371

30. CDP-diacylglycerol synthetase (n-C18:0), EC 2.7.7.41
   CTP + H+ + 1,2-dioctadecanoyl-sn-glycerol 3-phosphate → CDP-1,2-dioctadecanoylglycerol + Diphosphate  (cytosol)
   Genes: 469586.3.peg.2412 or 469586.3.peg.2696

31. Phosphatidylglycerol synthase (n-C18:0), EC 2.7.8.5
   CDP-1,2-dioctadecanoylglycerol + Glycerol 3-phosphate → CMP + H+ + Phosphatidylglycerophosphate (dioctadecanoyl, n-C18:0)  (cytosol)
   Genes: 469586.3.peg.2695 or 469586.3.peg.4568

32. phosphatidylglycerol phosphate phosphatase (n-C18:0), EC 3.1.3.27
   H2O + Phosphatidylglycerophosphate (dioctadecanoyl, n-C18:0) → Phosphatidylglycerol (dioctadecanoyl, n-C18:0) + phosphate  (cytosol)
   Genes: 469586.3.peg.4569

33. Phosphatidylserine syntase (n-C18:0), EC 2.7.8.8
   CDP-1,2-dioctadecanoylglycerol + L-serine → CMP + H+ + phosphatidylserine (dioctadecanoyl, n-C18:0)  (cytosol)
   Genes: 469586.3.peg.4284

34. Phosphatidylserine decarboxylase (n-C18:0), EC 4.1.1.65
   H+ + phosphatidylserine (dioctadecanoyl, n-C18:0) → CO2 + phosphatidylethanolamine (dioctadecanoyl, n-C18:0)  (cytosol)
   Genes: 469586.3.peg.4283

35. palmitoyl-1-acylglycerol-3-phosphate O-acyltransferase
   1-hexadecanoyl-sn-glycerol 3-phosphate + Palmitoyl-CoA (n-C16:0CoA) → CoA + 1,2-dihexadecanoyl-sn-glycerol 3-phosphate  (cytosol)
   Genes: 469586.3.peg.2697 or 469586.3.peg.371

36. CDP-diacylglycerol synthetase (n-C16:0), EC 2.7.7.41
   CTP + H+ + 1,2-dihexadecanoyl-sn-glycerol 3-phosphate → CDP-1,2-dihexadecanoylglycerol + Diphosphate  (cytosol)
   Genes: 469586.3.peg.2412 or 469586.3.peg.2696

37. Phosphatidylglycerol synthase (n-C16:0), EC 2.7.8.5
   CDP-1,2-dihexadecanoylglycerol + Glycerol 3-phosphate → CMP + H+ + Phosphatidylglycerophosphate (dihexadecanoyl, n-C16:0)  (cytosol)
   Genes: 469586.3.peg.2695 or 469586.3.peg.4568

38. phosphatidylglycerol phosphate phosphatase (n-C16:0), EC 3.1.3.27
   H2O + Phosphatidylglycerophosphate (dihexadecanoyl, n-C16:0) → Phosphatidylglycerol (dihexadecanoyl, n-C16:0) + phosphate  (cytosol)
   Genes: 469586.3.peg.4569

39. Phosphatidylserine syntase (n-C16:0), EC 2.7.8.8
   CDP-1,2-dihexadecanoylglycerol + L-serine → CMP + H+ + phosphatidylserine (dihexadecanoyl, n-C16:0)  (cytosol)
   Genes: 469586.3.peg.4284

40. Phosphatidylserine decarboxylase (n-C16:0), EC 4.1.1.65
   H+ + phosphatidylserine (dihexadecanoyl, n-C16:0) → CO2 + phosphatidylethanolamine (dihexadecanoyl, n-C16:0)  (cytosol)
   Genes: 469586.3.peg.4283

41. isotetradecanoyl-1-acylglycerol-3-phosphate O-acyltransferase
   1-isotetradecanoyl-sn-glycerol 3-phosphate (12-methyl-tridecanoyl, iso-C14) + fa1coa,Iso-C14:0 CoA Isotetradecanoyl-CoA → CoA + H+ + 1,2-diisotetradecanoyl-sn-glycerol 3-phosphate (12-methyl-tridecanoyl, iso-C14)  (cytosol)
   Genes: 469586.3.peg.2697 or 469586.3.peg.371

42. isotetradecanoyl-phosphatidate cytidylyltransferase
   CTP + H+ + 1,2-diisotetradecanoyl-sn-glycerol 3-phosphate (12-methyl-tridecanoyl, iso-C14) → CDP-1,2-diisotetradecanoylglycerol (12-methyl-tridecanoyl, iso-C14) + Diphosphate  (cytosol)
   Genes: 469586.3.peg.2412 or 469586.3.peg.2696

43. isotetradecanoyl-CDPdiacylglycerolsn-glycerol-3-phosphate 3-phosphatidyltransferase
   CDP-1,2-diisotetradecanoylglycerol (12-methyl-tridecanoyl, iso-C14) + Glycerol 3-phosphate → CMP + H+ + Phosphatidylglycerophosphate (12-methyltridecanoyl, iso-C14)  (cytosol)
   Genes: 469586.3.peg.2695 or 469586.3.peg.4568

44. isotetradecanoyl-Phosphatidylglycerophosphate phosphohydrolase
   H2O + Phosphatidylglycerophosphate (12-methyltridecanoyl, iso-C14) → Phosphatidylglycerol (12-methyltridecanoyl, iso-C14) + phosphate  (cytosol)
   Genes: 469586.3.peg.4569

45. isotetradecanoyl-CDPdiacylglycerol-serine O-phosphatidyltransferase
   CDP-1,2-diisotetradecanoylglycerol (12-methyl-tridecanoyl, iso-C14) + L-serine → CMP + H+ + Phosphatidylserine (12-methyl-tridecanoyl, iso-C14)  (cytosol)
   Genes: 469586.3.peg.4284

46. isotetradecanoyl-phosphatidylserine decarboxylase
   H+ + Phosphatidylserine (12-methyl-tridecanoyl, iso-C14) → CO2 + Phosphatidylethanolamine (12-methyl-tridecanoyl, iso-C14)  (cytosol)
   Genes: 469586.3.peg.4283

47. isopentadecanoyl-1-acylglycerol-3-phosphate O-acyltransferase
   1-isopentadecanoyl-sn-glycerol 3-phosphate (13-methyl-tetradecanoyl, iso-C15) + fa3coa,Iso-C15:0 CoA Isopentadecanoyl-CoA → CoA + H+ + 1,2-diisopentadecanoyl-sn-glycerol 3-phosphate (13-methyl-tetradecanoyl, iso-C15)  (cytosol)
   Genes: 469586.3.peg.2697 or 469586.3.peg.371

48. isopentadecanoyl-phosphatidate cytidylyltransferase
   CTP + H+ + 1,2-diisopentadecanoyl-sn-glycerol 3-phosphate (13-methyl-tetradecanoyl, iso-C15) → CDP-1,2-diisopentadecanoylglycerol (13-methyl-tetradecanoyl, iso-C15) + Diphosphate  (cytosol)
   Genes: 469586.3.peg.2412 or 469586.3.peg.2696

49. isopentadecanoyl-CDPdiacylglycerolsn-glycerol-3-phosphate 3-phosphatidyltransferase
   CDP-1,2-diisopentadecanoylglycerol (13-methyl-tetradecanoyl, iso-C15) + Glycerol 3-phosphate → CMP + H+ + Phosphatidylglycerophosphate (13-methyltetradecanoyl, iso-C15)  (cytosol)
   Genes: 469586.3.peg.2695 or 469586.3.peg.4568

50. isopentadecanoyl-Phosphatidylglycerophosphate phosphohydrolase
   H2O + Phosphatidylglycerophosphate (13-methyltetradecanoyl, iso-C15) → Phosphatidylglycerol (13-methyltetradecanoyl, iso-C15) + phosphate  (cytosol)
   Genes: 469586.3.peg.4569

51. isopentadecanoyl-CDPdiacylglycerol-serine O-phosphatidyltransferase
   CDP-1,2-diisopentadecanoylglycerol (13-methyl-tetradecanoyl, iso-C15) + L-serine → CMP + H+ + Phosphatidylserine (13-methyl-tetradecanoyl, iso-C15)  (cytosol)
   Genes: 469586.3.peg.4284

52. isopentadecanoyl-phosphatidylserine decarboxylase
   H+ + Phosphatidylserine (13-methyl-tetradecanoyl, iso-C15) → CO2 + Phosphatidylethanolamine (13-methyl-tetradecanoyl, iso-C15)  (cytosol)
   Genes: 469586.3.peg.4283

53. isoheptadecanoyl-1-acylglycerol-3-phosphate O-acyltransferase
   1-isoheptadecanoyl-sn-glycerol 3-phosphate (15-methyl-hexadecanoyl, iso-C17) + fa11coa, Iso-C17:0 CoA Isoheptadecanoyl-CoA → CoA + 1,2-diisoheptadecanoyl-sn-glycerol 3-phosphate (15-methyl-hexadecanoyl, iso-C17)  (cytosol)
   Genes: 469586.3.peg.2697 or 469586.3.peg.371

54. isoheptadecanoyl-phosphatidate cytidylyltransferase
   CTP + H+ + 1,2-diisoheptadecanoyl-sn-glycerol 3-phosphate (15-methyl-hexadecanoyl, iso-C17) → CDP-1,2-diisoheptadecanoylglycerol (15-methyl-hexadecanoyl, iso-C17) + Diphosphate  (cytosol)
   Genes: 469586.3.peg.2412 or 469586.3.peg.2696

55. isoheptadecanoyl-CDPdiacylglycerolsn-glycerol-3-phosphate 3-phosphatidyltransferase
   CDP-1,2-diisoheptadecanoylglycerol (15-methyl-hexadecanoyl, iso-C17) + Glycerol 3-phosphate → CMP + H+ + Phosphatidylglycerophosphate (15-methyl-hexadecanoyl, iso-C17)  (cytosol)
   Genes: 469586.3.peg.2695 or 469586.3.peg.4568

56. isoheptadecanoyl-Phosphatidylglycerophosphate phosphohydrolase
   H2O + Phosphatidylglycerophosphate (15-methyl-hexadecanoyl, iso-C17) → Phosphatidylglycerol (15-methyl-hexadecanoyl, iso-C17) + phosphate  (cytosol)
   Genes: 469586.3.peg.4569

57. isoheptadecanoyl-CDPdiacylglycerol-serine O-phosphatidyltransferase
   CDP-1,2-diisoheptadecanoylglycerol (15-methyl-hexadecanoyl, iso-C17) + L-serine → CMP + H+ + Phosphatidylserine (15-methyl-hexadecanoyl, iso-C17)  (cytosol)
   Genes: 469586.3.peg.4284

58. isoheptadecanoyl-phosphatidylserine decarboxylase
   H+ + Phosphatidylserine (15-methyl-hexadecanoyl, iso-C17) → CO2 + Phosphatidylethanolamine (15-methyl-hexadecanoyl, iso-C17)  (cytosol)
   Genes: 469586.3.peg.4283

59. isohexadecanoyl-1-acylglycerol-3-phosphate O-acyltransferase
   1-isohexadecanoyl-sn-glycerol 3-phosphate (14-methyl-pentadecanoyl, iso-C16) + fa6coa,Iso-C16:0 CoA Isohexadecanoyl-CoA → CoA + H+ + 1,2-diisohexadecanoyl-sn-glycerol 3-phosphate (14-methyl-pentadecanoyl, iso-C16)  (cytosol)
   Genes: 469586.3.peg.2697 or 469586.3.peg.371

60. isohexadecanoyl-phosphatidate cytidylyltransferase
   CTP + H+ + 1,2-diisohexadecanoyl-sn-glycerol 3-phosphate (14-methyl-pentadecanoyl, iso-C16) → CDP-1,2-diisohexadecanoylglycerol (14-methyl-pentadecanoyl, iso-C16) + Diphosphate  (cytosol)
   Genes: 469586.3.peg.2412 or 469586.3.peg.2696

61. isohexadecanoyl-CDPdiacylglycerolsn-glycerol-3-phosphate 3-phosphatidyltransferase
   CDP-1,2-diisohexadecanoylglycerol (14-methyl-pentadecanoyl, iso-C16) + Glycerol 3-phosphate → CMP + H+ + Phosphatidylglycerophosphate (14-methylpentadecanoyl, iso-C16)  (cytosol)
   Genes: 469586.3.peg.2695 or 469586.3.peg.4568

62. isohexadecanoyl-Phosphatidylglycerophosphate phosphohydrolase
   H2O + Phosphatidylglycerophosphate (14-methylpentadecanoyl, iso-C16) → Phosphatidylglycerol (14-methylpentadecanoyl, iso-C16) + phosphate  (cytosol)
   Genes: 469586.3.peg.4569

63. isohexadecanoyl-CDPdiacylglycerol-serine O-phosphatidyltransferase
   CDP-1,2-diisohexadecanoylglycerol (14-methyl-pentadecanoyl, iso-C16) + L-serine → CMP + H+ + Phosphatidylserine (14-methyl-pentadecanoyl, iso-C16)  (cytosol)
   Genes: 469586.3.peg.4284

64. isohexadecanoyl-phosphatidylserine decarboxylase
   H+ + Phosphatidylserine (14-methyl-pentadecanoyl, iso-C16) → CO2 + Phosphatidylethanolamine (14-methyl-pentadecanoyl, iso-C16)  (cytosol)
   Genes: 469586.3.peg.4283

65. anteisopentadecanoyl-1-acylglycerol-3-phosphate O-acyltransferase
   1-anteisopentadecanoyl-sn-glycerol 3-phosphate (12-methyl-tetradecanoyl, anteiso-C15) + fa4coa,Anteiso-C15:0 CoA Anteisopentadecanoyl-CoA → CoA + H+ + 1,2-dianteisopentadecanoyl-sn-glycerol 3-phosphate (12-methyl-tetradecanoyl, anteiso-C15)  (cytosol)
   Genes: 469586.3.peg.2697 or 469586.3.peg.371

66. anteisopentadecanoyl-phosphatidate cytidylyltransferase
   CTP + H+ + 1,2-dianteisopentadecanoyl-sn-glycerol 3-phosphate (12-methyl-tetradecanoyl, anteiso-C15) → CDP-1,2-dianteisopentadecanoylglycerol (12-methyl-tetradecanoyl, anteiso-C15) + Diphosphate  (cytosol)
   Genes: 469586.3.peg.2412 or 469586.3.peg.2696

67. anteisopentadecanoyl-CDPdiacylglycerolsn-glycerol-3-phosphate 3-phosphatidyltransferase
   CDP-1,2-dianteisopentadecanoylglycerol (12-methyl-tetradecanoyl, anteiso-C15) + Glycerol 3-phosphate → CMP + H+ + Phosphatidylglycerophosphate (12-methyl-tetradecanoyl, anteiso-C15)  (cytosol)
   Genes: 469586.3.peg.2695 or 469586.3.peg.4568

68. anteisopentadecanoyl-Phosphatidylglycerophosphate phosphohydrolase
   H2O + Phosphatidylglycerophosphate (12-methyl-tetradecanoyl, anteiso-C15) → Phosphatidylglycerol (12-methyl-tetradecanoyl, anteiso-C15) + phosphate  (cytosol)
   Genes: 469586.3.peg.4569

69. anteisopentadecanoyl-CDPdiacylglycerol-serine O-phosphatidyltransferase
   CDP-1,2-dianteisopentadecanoylglycerol (12-methyl-tetradecanoyl, anteiso-C15) + L-serine → CMP + H+ + Phosphatidylserine (12-methyl-tetradecanoyl, anteiso-C15)  (cytosol)
   Genes: 469586.3.peg.4284

70. anteisopentadecanoyl-phosphatidylserine decarboxylase
   H+ + Phosphatidylserine (12-methyl-tetradecanoyl, anteiso-C15) → CO2 + Phosphatidylethanolamine (12-methyl-tetradecanoyl, anteiso-C15)  (cytosol)
   Genes: 469586.3.peg.4283

71. anteisoheptadecanoyl-1-acylglycerol-3-phosphate O-acyltransferase
   1-anteisoheptadecanoyl-sn-glycerol 3-phosphate (14-methyl-hexadecanoyl, anteiso-C17) + fa12coa,Anteiso-C17:0 CoA Anteisoheptadecanoyl-CoA → CoA + 1,2-dianteisoheptadecanoyl-sn-glycerol 3-phosphate (14-methyl-hexadecanoyl, anteiso-C17)  (cytosol)
   Genes: 469586.3.peg.2697 or 469586.3.peg.371

72. anteisoheptadecanoyl-phosphatidate cytidylyltransferase
   CTP + H+ + 1,2-dianteisoheptadecanoyl-sn-glycerol 3-phosphate (14-methyl-hexadecanoyl, anteiso-C17) → CDP-1,2-dianteisoheptadecanoylglycerol (14-methyl-hexadecanoyl, anteiso-C17) + Diphosphate  (cytosol)
   Genes: 469586.3.peg.2412 or 469586.3.peg.2696

73. anteisoheptadecanoyl-CDPdiacylglycerolsn-glycerol-3-phosphate 3-phosphatidyltransferase
   CDP-1,2-dianteisoheptadecanoylglycerol (14-methyl-hexadecanoyl, anteiso-C17) + Glycerol 3-phosphate → CMP + H+ + Phosphatidylglycerophosphate (14-methyl-hexadecanoyl, anteiso-C17)  (cytosol)
   Genes: 469586.3.peg.2695 or 469586.3.peg.4568

74. anteisoheptadecanoyl-Phosphatidylglycerophosphate phosphohydrolase
   H2O + Phosphatidylglycerophosphate (14-methyl-hexadecanoyl, anteiso-C17) → Phosphatidylglycerol (14-methyl-hexadecanoyl, anteiso-C17) + phosphate  (cytosol)
   Genes: 469586.3.peg.4569

75. anteisoheptadecanoyl-CDPdiacylglycerol-serine O-phosphatidyltransferase
   CDP-1,2-dianteisoheptadecanoylglycerol (14-methyl-hexadecanoyl, anteiso-C17) + L-serine → CMP + H+ + Phosphatidylserine (14-methyl-hexadecanoyl, anteiso-C17)  (cytosol)
   Genes: 469586.3.peg.4284

76. anteisoheptadecanoyl-phosphatidylserine decarboxylase
   H+ + Phosphatidylserine (14-methyl-hexadecanoyl, anteiso-C17) → CO2 + Phosphatidylethanolamine (14-methyl-hexadecanoyl, anteiso-C17)  (cytosol)
   Genes: 469586.3.peg.4283

77. CDP-diacylglycerol synthetase (n-C12:0), EC 2.7.7.41
   CTP + H+ + 1,2-didodecanoyl-sn-glycerol 3-phosphate → CDP-1,2-didodecanoylglycerol + Diphosphate  (cytosol)
   Genes: 469586.3.peg.2412 or 469586.3.peg.2696

78. Phosphatidylglycerol synthase (n-C12:0), EC 2.7.8.5
   CDP-1,2-didodecanoylglycerol + Glycerol 3-phosphate → CMP + H+ + Phosphatidylglycerophosphate (didodecanoyl, n-C12:0)  (cytosol)
   Genes: 469586.3.peg.2695 or 469586.3.peg.4568

79. phosphatidylglycerol phosphate phosphatase (n-C14:0), EC 3.1.3.27
   H2O + Phosphatidylglycerophosphate (didodecanoyl, n-C12:0) → Phosphatidylglycerol (didodecanoyl, n-C12:0) + phosphate  (cytosol)
   Genes: 469586.3.peg.4569

80. Phosphatidylserine syntase (n-C12:0), EC 2.7.8.8
   CDP-1,2-didodecanoylglycerol + L-serine → CMP + H+ + phosphatidylserine (didodecanoyl, n-C12:0)  (cytosol)
   Genes: 469586.3.peg.4284

81. Phosphatidylserine decarboxylase (n-C12:0), EC 4.1.1.65
   H+ + phosphatidylserine (didodecanoyl, n-C12:0) → CO2 + phosphatidylethanolamine (didodecanoyl, n-C12:0)  (cytosol)
   Genes: 469586.3.peg.4283

82. 1-tetradecanoyl-sn-glycerol 3-phosphate O-acyltransferase (n-C14:0), EC 2.3.1.51
   1-tetradecanoyl-sn-glycerol 3-phosphate + Myristoyl-ACP (n-C14:0ACP) → acyl carrier protein + 1,2-ditetradecanoyl-sn-glycerol 3-phosphate  (cytosol)
   Genes: 469586.3.peg.2697 or 469586.3.peg.371

83. 1-tetradec-7-enoyl-sn-glycerol 3-phosphate O-acyltransferase (n-C14:1), EC 2.3.1.51
   1-tetradec-7-enoyl-sn-glycerol 3-phosphate + cis-tetradec-7-enoyl-[acyl-carrier protein] (n-C14:1) → acyl carrier protein + 1,2-ditetradec-7-enoyl-sn-glycerol 3-phosphate  (cytosol)
   Genes: 469586.3.peg.2697 or 469586.3.peg.371

84. CDP-diacylglycerol synthetase (n-C14:1), EC 2.7.7.41
   CTP + H+ + 1,2-ditetradec-7-enoyl-sn-glycerol 3-phosphate → CDP-1,2-ditetradec-7-enoylglycerol + Diphosphate  (cytosol)
   Genes: 469586.3.peg.2412 or 469586.3.peg.2696

85. Phosphatidylglycerol synthase (n-C14:1)
   CDP-1,2-ditetradec-7-enoylglycerol + Glycerol 3-phosphate → CMP + H+ + Phosphatidylglycerophosphate (ditetradec-7-enoyl, n-C14:1)  (cytosol)
   Genes: 469586.3.peg.2695 or 469586.3.peg.4568

86. phosphatidylglycerol phosphate phosphatase (n-C14:1)
   H2O + Phosphatidylglycerophosphate (ditetradec-7-enoyl, n-C14:1) → Phosphatidylglycerol (ditetradec-7-enoyl, n-C14:1) + phosphate  (cytosol)
   Genes: 469586.3.peg.4569

87. Phosphatidylserine syntase (n-C14:1)
   CDP-1,2-ditetradec-7-enoylglycerol + L-serine → CMP + H+ + phosphatidylserine (ditetradec-7-enoyl, n-C14:1)  (cytosol)
   Genes: 469586.3.peg.4284

88. Phosphatidylserine decarboxylase (n-C14:1)
   H+ + phosphatidylserine (ditetradec-7-enoyl, n-C14:1) → CO2 + phosphatidylethanolamine (ditetradec-7-enoyl, n-C14:1)  (cytosol)
   Genes: 469586.3.peg.4283

89. 1-hexadecanoyl-sn-glycerol 3-phosphate O-acyltransferase (n-C16:0), EC 2.3.1.51
   1-hexadecanoyl-sn-glycerol 3-phosphate + Palmitoyl-ACP (n-C16:0ACP) → acyl carrier protein + 1,2-dihexadecanoyl-sn-glycerol 3-phosphate  (cytosol)
   Genes: 469586.3.peg.2697 or 469586.3.peg.371

90. 1-hexadec-7-enoyl-sn-glycerol 3-phosphate O-acyltransferase (n-C16:1), EC 2.3.1.51
   1-hexadec-9-enoyl-sn-glycerol 3-phosphate + cis-hexadec-9-enoyl-[acyl-carrier protein] (n-C16:1) → acyl carrier protein + 1,2-dihexadec-9-enoyl-sn-glycerol 3-phosphate  (cytosol)
   Genes: 469586.3.peg.2697 or 469586.3.peg.371

91. CDP-diacylglycerol synthetase (n-C16:1), EC 2.7.7.41
   CTP + H+ + 1,2-dihexadec-9-enoyl-sn-glycerol 3-phosphate → CDP-1,2-dihexadec-9-enoylglycerol + Diphosphate  (cytosol)
   Genes: 469586.3.peg.2412 or 469586.3.peg.2696

92. Phosphatidylglycerol synthase (n-C16:1), EC 2.7.8.5
   CDP-1,2-dihexadec-9-enoylglycerol + Glycerol 3-phosphate → CMP + H+ + Phosphatidylglycerophosphate (dihexadec-9-enoyl, n-C16:1)  (cytosol)
   Genes: 469586.3.peg.2695 or 469586.3.peg.4568

93. phosphatidylglycerol phosphate phosphatase (n-C16:1), EC 3.1.3.27
   H2O + Phosphatidylglycerophosphate (dihexadec-9-enoyl, n-C16:1) → Phosphatidylglycerol (dihexadec-9-enoyl, n-C16:1) + phosphate  (cytosol)
   Genes: 469586.3.peg.4569

94. Phosphatidylserine syntase (n-C16:1), EC 2.7.8.8
   CDP-1,2-dihexadec-9-enoylglycerol + L-serine → CMP + H+ + phosphatidylserine (dihexadec-9-enoyl, n-C16:1)  (cytosol)
   Genes: 469586.3.peg.4284

95. Phosphatidylserine decarboxylase (n-C16:1), EC 4.1.1.65
   H+ + phosphatidylserine (dihexadec-9-enoyl, n-C16:1) → CO2 + phosphatidylethanolamine (dihexadec-9enoyl, n-C16:1)  (cytosol)
   Genes: 469586.3.peg.4283

96. 1-octadecanoyl-sn-glycerol 3-phosphate O-acyltransferase (n-C18:0), EC 2.3.1.51
   1-octadecanoyl-sn-glycerol 3-phosphate + Octadecanoyl-ACP (n-C18:0ACP) → acyl carrier protein + 1,2-dioctadecanoyl-sn-glycerol 3-phosphate  (cytosol)
   Genes: 469586.3.peg.2697 or 469586.3.peg.371

97. 1-octadec-7-enoyl-sn-glycerol 3-phosphate O-acyltransferase (n-C18:1), EC 2.3.1.51
   1-octadec-11-enoyl-sn-glycerol 3-phosphate + cis-octadec-11-enoyl-[acyl-carrier protein] (n-C18:1) → acyl carrier protein + 1,2-dioctadec-11-enoyl-sn-glycerol 3-phosphate  (cytosol)
   Genes: 469586.3.peg.2697 or 469586.3.peg.371

98. CDP-diacylglycerol synthetase (n-C18:1), EC 2.7.7.41
   CTP + H+ + 1,2-dioctadec-11-enoyl-sn-glycerol 3-phosphate → CDP-1,2-dioctadec-11-enoylglycerol + Diphosphate  (cytosol)
   Genes: 469586.3.peg.2412 or 469586.3.peg.2696

99. Phosphatidylglycerol synthase (n-C18:1), EC 2.7.8.5
   CDP-1,2-dioctadec-11-enoylglycerol + Glycerol 3-phosphate → CMP + H+ + Phosphatidylglycerophosphate (dioctadec-11-enoyl, n-C18:1)  (cytosol)
   Genes: 469586.3.peg.2695 or 469586.3.peg.4568

100. phosphatidylglycerol phosphate phosphatase (n-C18:1), EC 3.1.3.27
   H2O + Phosphatidylglycerophosphate (dioctadec-11-enoyl, n-C18:1) → Phosphatidylglycerol (dioctadec-11-enoyl, n-C18:1) + phosphate  (cytosol)
   Genes: 469586.3.peg.4569

101. Phosphatidylserine syntase (n-C18:1), EC 2.7.8.8
   CDP-1,2-dioctadec-11-enoylglycerol + L-serine → CMP + H+ + phosphatidylserine (dioctadec-11-enoyl, n-C18:1)  (cytosol)
   Genes: 469586.3.peg.4284

102. Phosphatidylserine decarboxylase (n-C18:1), EC 4.1.1.65
   H+ + phosphatidylserine (dioctadec-11-enoyl, n-C18:1) → CO2 + phosphatidylethanolamine (dioctadec-11-enoyl, n-C18:1)  (cytosol)
   Genes: 469586.3.peg.4283

103. Glycerophosphodiester Phosphodiesterase (Glycerophosphocholine), EC 3.1.4.2, 3.1.4.46
   sn-Glycero-3-phosphocholine + H2O → Choline + Glycerol 3-phosphate + H+  (cytosol)
   Genes: 469586.3.peg.101 or 469586.3.peg.1925 or 469586.3.peg.28 or 469586.3.peg.3897 or 469586.3.peg.995

104. Glycerol-3-Phosphate Dehydrogenase (NAD), EC 1.1.1.8, 1.1.1.94
   Glycerol 3-phosphate + NAD+ ⇌ Dihydroxyacetone phosphate + H+ + NADH  (cytosol)
   Genes: 469586.3.peg.2888

105. Alkaline Phosphatase, EC 3.1.3, 3.1.3.1, 3.1.3.2
   Dihydroxyacetone phosphate + H2O → glycerone + phosphate  (cytosol)
   Genes: 469586.3.peg.2041 or 469586.3.peg.3506

106. glycerol-3-phosphate dehydrogenase (NADP), EC 1.1.1.94
   Glycerol 3-phosphate + NADP+ ⇌ Dihydroxyacetone phosphate + H+ + NADPH  (cytosol)
   Genes: 469586.3.peg.2888

107. Glycerophosphodiester phosphodiesterase (Glycerophosphoethanolamine), EC 3.1.4.2, 3.1.4.46
   sn-Glycero-3-phosphoethanolamine + H2O → Ethanolamine + Glycerol 3-phosphate + H+  (cytosol)
   Genes: 469586.3.peg.101 or 469586.3.peg.1925 or 469586.3.peg.28 or 469586.3.peg.3897 or 469586.3.peg.995

108. Glycerophosphodiester phosphodiesterase (Glycerophosphoglycerol), EC 3.1.4.46
   Glycerophosphoglycerol + H2O → Glycerol 3-phosphate + Glycerol + H+  (cytosol)
   Genes: 469586.3.peg.101 or 469586.3.peg.1925 or 469586.3.peg.28 or 469586.3.peg.3897 or 469586.3.peg.995